Cyanoamino acid metabolism - Pseudomonas aeruginosa PAO581
KEGG pathway paeo00460
Organism: Pseudomonas aeruginosa PAO581 (Prokaryotes > Bacteria > other Gammaproteobacteria > Pseudomonas)
Genes are placed on KEGG's reference pathway by orthology. The organism may not use every step.
Class: Metabolism > Metabolism of other amino acids

Reactions
- L-Asparagine => L-Aspartate. L-Asparagine + H2O <=> L-Aspartate + Ammonia (R00485, EC 3.5.1.1). Catalysed by L-asparaginase: M801_2325.
- 3-Cyano-L-alanine => gamma-Glutamyl-beta-cyanoalanine. 3-Cyano-L-alanine + L-Glutamate <=> gamma-Glutamyl-beta-cyanoalanine + H2O (R03970, EC 2.3.2.2). Catalysed by gamma-glutamyltranspeptidase / glutathione hydrolase: ggt (M801_370), ggt (M801_1377), M801_169.
- 3-Aminopropiononitrile => gamma-Glutamyl-beta-aminopropiononitrile. 3-Aminopropiononitrile + L-Glutamate <=> gamma-Glutamyl-beta-aminopropiononitrile + H2O (R03971, EC 2.3.2.2). Catalysed by gamma-glutamyltranspeptidase / glutathione hydrolase: ggt, M801_169.
- Dhurrin => (S)-4-Hydroxymandelonitrile. Dhurrin + H2O <=> (S)-4-Hydroxymandelonitrile + beta-D-Glucose (R10035, EC 3.2.1.21). Catalysed by beta-glucosidase: bglX (M801_1772).
- Glycine <=> L-Serine. 5,10-Methylenetetrahydrofolate + Glycine + H2O <=> Tetrahydrofolate + L-Serine (R00945, EC 2.1.2.1). Catalysed by glycine hydroxymethyltransferase: glyA2 (M801_4619), M801_5466.
- Glycine => Hydrogen cyanide. Glycine + 2 Acceptor <=> Hydrogen cyanide + CO2 + 2 Reduced acceptor (R05704, EC 1.4.99.5). Catalysed by hydrogen cyanide synthase HcnA: M801_2265; hydrogen cyanide synthase HcnB: M801_2266; hydrogen cyanide synthase HcnC: M801_2267.
- Prunasin => Mandelonitrile. Prunasin + H2O <=> Mandelonitrile + D-Glucose (R02558, EC 3.2.1.21). Catalysed by beta-glucosidase: bglX.
- Amygdalin => Prunasin. Prunasin + D-Glucose <=> Amygdalin + H2O (R02985, EC 3.2.1.21). Catalysed by beta-glucosidase: bglX.
- Lotaustralin => (2R)-2-Hydroxy-2-methylbutanenitrile. Lotaustralin + H2O <=> (2R)-2-Hydroxy-2-methylbutanenitrile + beta-D-Glucose (R10039, EC 3.2.1.21). Catalysed by beta-glucosidase: bglX.
- Linamarin => Acetone cyanohydrin. Linamarin + H2O <=> Acetone cyanohydrin + beta-D-Glucose (R10040, EC 3.2.1.21). Catalysed by beta-glucosidase: bglX.
